L_lactis_3A (DriesClose/Validation-PaRMMoSaHN): tetrahydrofolate biosynthesis
Organism: an organism or community that the file does not name
10 reactions and 2 genes.

- ATP + L-Glutamate + 10-Formyltetrahydrofolate → Phosphate + H+ + ADP + 10-Formyl-THF-L-glutamate in the cytosol. 10-Formyltetrahydrofolate:L-glutamate ligase (ADP-forming) (EC 6.3.2.12), encoded by EABAIN_06170.
- ABEE + 6-hydroxymethyl dihydropterin → H2O + Dihydropteroate in the cytosol. 2-amino-4-hydroxy-6-hydroxymethyl-7,8-dihydropteridine:4-aminobenzoate 2-amino-4-hydroxydihydropteridine-6-methenyltransferase (EC 2.5.1.15), no gene assigned.
- ATP + L-Glutamate + Dihydropteroate → Phosphate + H+ + ADP + Dihydrofolate in the cytosol. 7,8-dihydropteroate:L-glutamate ligase (ADP-forming) (EC 6.3.2.12), encoded by EABAIN_06170.
- NAD + Tetrahydrofolate ⇌ H+ + NADH + Dihydrofolate in the cytosol. 5,6,7,8-Tetrahydrofolate:NAD+ oxidoreductase (EC 1.5.1.3, 1.5.1.4), encoded by EABAIN_06130.
- NADP + Tetrahydrofolate ⇌ H+ + NADPH + Dihydrofolate in the cytosol. 5,6,7,8-Tetrahydrofolate:NADP+ oxidoreductase (EC 1.5.1.3, 1.5.1.4), encoded by EABAIN_06130.
- NAD + Dihydrofolate ⇌ H+ + NADH + Folate in the cytosol. Dihydrofolate:NAD+ oxidoreductase (EC 1.5.1.3, 1.5.1.4), encoded by EABAIN_06130.
- H+ + NADPH + Folate → NADP + Dihydrofolate in the cytosol. Dihydrofolate:NADP+ oxidoreductase (EC 1.5.1.3, 1.5.1.4), encoded by EABAIN_06130.
- 2 H+ + 2 NADPH + Folate → 2 NADP + Tetrahydrofolate in the cytosol. 5,6,7,8-tetrahydrofolate:NADP+ oxidoreductase (EC 1.5.1.3, 1.5.1.4), encoded by EABAIN_06130.
- 2 H+ + 2 NADH + Folate → 2 NAD + Tetrahydrofolate in the cytosol. 5,6,7,8-Tetrahydrofolate:NAD+ oxidoreductase (EC 1.5.1.3, 1.5.1.4), encoded by EABAIN_06130.
- ABEE + 2-Amino-4-hydroxy-6-hydroxymethyl-7-8-dihydropteridinediphosphate → PPi + H+ + Dihydropteroate in the cytosol. 2-amino-4-hydroxy-6-hydroxymethyl-7,8-dihydropteridine-diphosphate:4-aminobenzoate 2-amino-4-hydroxydihydropteridine-6-methenyltransferase (EC 2.5.1.15), no gene assigned.